AGORA2 Staphylococcus aureus M0154: Pentose and glucuronate interconversions
Organism: Staphylococcus aureus M0154
3 reactions and 3 genes.

reaction | equation | compartment | EC | gene rule | PMID
L-arabinitol:NADP oxidoreductase | L-arabinitol + NADP+ <-> L-arabinose + H+ + NADPH | cytosol | 1.1.1.21 | UG7_RS16770 or UG7_RS11525 | -
L-ribulose-5-phosphate 3-epimerase | L-Ribulose 5-phosphate <-> L-Xylulose 5-phosphate | cytosol | 5.1.3.22, 5.-.-.- | 1158512.3.1147_38.peg | -
UDPglucoseNAD+ oxidoreductase | H2O + 2 NAD+ + UDPglucose <-> 3 H+ + 2 NADH + UDP-D-glucuronate | cytosol | 1.1.1.22 | - | -